E. coli iJR904 (bioasp/meneco-pp): Oxidative Phosphorylation
Organism: an organism or community that the file does not name
33 reactions.
The model file names no subsystems; reactions are grouped by the subsystem or pathway that their identifiers have in BiGG, VMH, KEGG or MetaCyc, so a group may be only a fragment of its pathway.

- ADP C10H12N5O10P2 [cytosol] + 4 H+ [periplasm] + Phosphate [cytosol] <-> ATP C10H12N5O13P3 [cytosol] + 3 H+ [cytosol] + H2O [cytosol]. ATP synthase (four protons for one ATP) (periplasm) (EC 3.6.3.14), no gene assigned.
- Gamma-butyrobetainyl-CoA + L-Carnitine <-> Gamma-butyrobetaine + L-Carnitinyl-CoA in the cytosol. Gamma-butyrobetainyl-CoA: carnitine CoA transferase (EC 2.8.3.21), no gene assigned.
- L-Carnitine + Crotonobetainyl-CoA <-> Crotonobetaine + L-Carnitinyl-CoA in the cytosol. Crotonobetainyl-CoA: carnitine CoA transferase (EC 2.8.3.21), no gene assigned.
- ATP C10H12N5O13P3 + CoA + Crotonobetaine -> ADP C10H12N5O10P2 + Phosphate + Crotonobetainyl-CoA in the cytosol. Crotonobetaine-CoA Ligase, no gene assigned.
- ATP C10H12N5O13P3 + CoA + crn-D -> ADP C10H12N5O10P2 + Phosphate + D-carnitinyl-CoA in the cytosol. D-Carnitine-CoA Ligase, no gene assigned.
- 4 H+ [cytosol] + 0.5 O2 [cytosol] + Ubiquinol-8 [cytosol] -> H2O [cytosol] + Ubiquinone-8 [cytosol] + 4 H+ [periplasm]. Cytochrome oxidase bo3 (ubiquinol-8: 4 protons) (periplasm), no gene assigned.
- Glycerol 3-phosphate + Ubiquinone-8 -> Dihydroxyacetone phosphate + Ubiquinol-8 in the cytosol. Glycerol-3-phosphate dehydrogenase (ubiquinone-8), no gene assigned.
- glc-D [periplasm] + H2O [periplasm] + Ubiquinone-8 [cytosol] -> D-Gluconate [periplasm] + Ubiquinol-8 [cytosol] + H+ [periplasm]. Glucose dehydrogenase (ubiquinone-8 as acceptor) (periplasm), no gene assigned.
- Hydrogen [cytosol] + 2 H+ [cytosol] + Ubiquinone-8 [cytosol] -> Ubiquinol-8 [cytosol] + 2 H+ [periplasm]. Hydrogenase (ubiquinone-8: 2 protons) (periplasm), no gene assigned.
- lac-D + Ubiquinone-8 -> Pyruvate + Ubiquinol-8 in the cytosol. D-lactate dehydrogenase, no gene assigned.
- lac-L + Ubiquinone-8 -> Pyruvate + Ubiquinol-8 in the cytosol. L-Lactate dehydrogenase (ubiquinone) (EC 1.1.2.3), no gene assigned.
- 4 H+ [cytosol] + NADH [cytosol] + Ubiquinone-8 [cytosol] -> NAD+ [cytosol] + Ubiquinol-8 [cytosol] + 3 H+ [periplasm]. NADH dehydrogenase (ubiquinone-8 & 3 protons) (periplasm) (EC 1.6.5.3), no gene assigned.
- H+ + NADH + Ubiquinone-8 -> NAD+ + Ubiquinol-8 in the cytosol. NADH dehydrogenase (ubiquinone-8 ), no gene assigned.
- Ubiquinone-8 + Succinate -> Fumarate + Ubiquinol-8 in the cytosol. Succinate dehydrogenase (irreversible), no gene assigned.
- 2 H+ [periplasm] + NADH [cytosol] + NADP+ [cytosol] -> 2 H+ [cytosol] + NADPH [cytosol] + NAD+ [cytosol]. NAD(P) transhydrogenase (periplasm) (EC 1.6.1.1), no gene assigned.
- H+ + NADPH + Oxidized thioredoxin -> NADP+ + Reduced thioredoxin in the cytosol. Thioredoxin reductase (NADPH) (EC 1.6.4.5, 1.8.1.9), no gene assigned.
- Dimethyl sulfoxide + Menaquinol 8 -> Dimethyl sulfide + Menaquinone 8 + H2O in the cytosol. Dimethyl sulfoxide reductase (Menaquinol 8), no gene assigned.
- Formate [periplasm] + 2 H+ [cytosol] + Menaquinone 8 [cytosol] -> CO2 [cytosol] + Menaquinol 8 [cytosol] + H+ [periplasm]. Formate Dehydrogenase (menaquinone-8) (periplasm), no gene assigned.
- Dimethyl sulfoxide [periplasm] + Menaquinol 8 [cytosol] -> Dimethyl sulfide [periplasm] + Menaquinone 8 [cytosol] + H2O [periplasm]. Dimethyl sulfoxide reductase (Menaquinol 8) (periplasm), no gene assigned.
- Glycerol 3-phosphate + Menaquinone 8 -> Menaquinol 8 + Dihydroxyacetone phosphate in the cytosol. Glycerol-3-phosphate dehydrogenase (menaquinone-8), no gene assigned.
- 2 H+ [cytosol] + Menaquinol 8 [cytosol] + Nitrate [cytosol] -> Nitrite [cytosol] + Menaquinone 8 [cytosol] + H2O [cytosol] + 2 H+ [periplasm]. Nitrate reductase (Menaquinol-8) (periplasm), no gene assigned.
- lac-L + Menaquinone 8 -> Pyruvate + Menaquinol 8 in the cytosol. L-Lactate dehydrogenase (menaquinone) (EC 1.1.2.3), no gene assigned.
- Menaquinol 8 + 2 O2 -> 2 H+ + Menaquinone 8 + 2 Superoxide anion in the cytosol. Quinol monooxygenase (menaquinol 8), no gene assigned.
- H+ + Menaquinone 8 + NADH -> Menaquinol 8 + NAD+ in the cytosol. NADH dehydrogenase (menaquinone-8 & 0 protons), no gene assigned.
- H+ [periplasm] + Menaquinol 8 [cytosol] + Trimethylamine N-oxide [periplasm] -> Menaquinone 8 [cytosol] + Trimethylamine [periplasm] + H2O [periplasm]. Trimethylamine N-oxide reductase (menaquinol 8) (periplasm), no gene assigned.
- 4 H+ [cytosol] + Menaquinone 8 [cytosol] + NADH [cytosol] -> Menaquinol 8 [cytosol] + NAD+ [cytosol] + 3 H+ [periplasm]. NADH dehydrogenase (menaquinone-8 & 3 protons) (periplasm) (EC 1.6.5.3), no gene assigned.
- 5 H+ + 3 NADH + Nitrite -> 2 H2O + Ammonium + 3 NAD+ in the cytosol. Nitrite Reductase (NADH) (EC 1.7.1.15, 1.7.1.4), no gene assigned.
- 2-Demethylmenaquinol 8 [cytosol] + Dimethyl sulfoxide [periplasm] -> Dimethyl sulfide [periplasm] + 2-Demethylmenaquinone 8 [cytosol] + H2O [periplasm]. Dimethyl sulfoxide reductase (Demethylmenaquinol 8) (periplasm), no gene assigned.
- 2-Demethylmenaquinone 8 [cytosol] + Hydrogen [cytosol] + 2 H+ [cytosol] -> 2-Demethylmenaquinol 8 [cytosol] + 2 H+ [periplasm]. Hydrogenase (Demethylmenaquinone-8: 2 protons) (periplasm) (EC 1.18.99.1), no gene assigned.
- 2-Demethylmenaquinol 8 + H+ + Trimethylamine N-oxide -> H2O + Trimethylamine + 2-Demethylmenaquinone 8 in the cytosol. Trimethylamine N-oxide reductase (demethylmenaquinol 8), no gene assigned.
- 2-Demethylmenaquinone 8 [cytosol] + 4 H+ [cytosol] + NADH [cytosol] -> 2-Demethylmenaquinol 8 [cytosol] + NAD+ [cytosol] + 3 H+ [periplasm]. NADH dehydrogenase (demethylmenaquinone-8 & 3 protons) (periplasm) (EC 1.6.5.3), no gene assigned.
- 2-Demethylmenaquinol 8 [cytosol] + H+ [periplasm] + Trimethylamine N-oxide [periplasm] -> Trimethylamine [periplasm] + 2-Demethylmenaquinone 8 [cytosol] + H2O [periplasm]. Trimethylamine N-oxide reductase (demethylmenaquinol 8) (periplasm), no gene assigned.
- 2-Demethylmenaquinone 8 + H+ + NADH -> 2-Demethylmenaquinol 8 + NAD+ in the cytosol. NADH dehydrogenase (demethylmenaquinone-8 & 0 protons), no gene assigned.